Glutathione metabolism in Enterococcus faecalis (strain ATCC 700802 / V583)
Subsystem of Path2Models BMID000000141416, a genome-scale metabolic model of Enterococcus faecalis (strain ATCC 700802 / V583). It holds 9 reactions and 11 genes.
The model assigns no subsystems; reactions are grouped by the KEGG pathway of their KEGG reaction, so a group may be only a fragment of its pathway. Arrows are two-way because the pipeline did not curate directions.

1. 6-phospho-D-gluconate:NADP+ 2-oxidoreductase (decarboxylating), EC 1.1.1.-, 1.1.1.44
   CO(2) + D-ribulose 5-phosphate(2-) + NADPH ⇌ 6-phosphonatooxy-D-gluconate + NADP(+)  (intracellular)
   Genes: EF1049 or EF3142 or MetaCyc_GHI1_3067_MONOMER or MetaCyc_GHI1_1025_MONOMER

2. D-glucose-6-phosphate:NADP+ 1-oxidoreductase, EC 1.1.1.49
   H(+) + 6-O-phosphono-D-glucono-1,5-lactone + NADPH ⇌ NADP(+) + beta-D-glucose 6-phosphate(2-)  (intracellular)
   Genes: EF1004 or MetaCyc_GHI1_980_MONOMER

3. glutathione:NADP+ oxidoreductase, EC 1.6.4.2, 1.8.1.7
   H(+) + glutathione disulfide(2-) + NADPH ⇌ NADP(+) + 2 glutathione  (intracellular)
   Genes: EF3270 or MetaCyc_GHI1_3185_MONOMER

4. glutathione:L-amino-acid 5-glutamyltransferase, EC 2.3.2.2
   H(+) + an L-amino acid + glutathione ⇌ 5-L-glutamyl amino acid + L-cysteinylglycine  (intracellular)

5. (5-L-Glutamyl)-L-amino-acid 5-glutamyltransferase (cyclizing), EC 2.3.2.4
   H(+) + an L-amino acid + 5-oxo-L-prolinate ⇌ 5-L-glutamyl amino acid  (intracellular)

6. L-cysteinylglycine dipeptidase, EC 3.4.11.1, 3.4.11.2, 3.4.11.23, 3.4.13.-, 3.4.13.18, 3.4.13.3
   H2O + L-cysteinylglycine ⇌ glycine + L-cysteine zwitterion  (intracellular)

7. L-glutamate:L-cysteine gamma-ligase (ADP-forming), EC 6.3.2.2
   H(+) + L-gamma-glutamyl-L-cysteinate(1-) + ADP + phosphate ⇌ ATP + L-cysteine zwitterion + L-glutamate  (intracellular)
   Genes: EF3089 or MetaCyc_GHI1_3016_MONOMER

8. 5-oxo-L-proline amidohydrolase (ATP-hydrolysing), EC 3.5.2.9
   2 H2O + ATP + 5-oxo-L-prolinate ⇌ H(+) + ADP + L-glutamate + phosphate  (intracellular)
   Genes: MetaCyc_GHI1_3190_MONOMER

9. gamma-L-glutamyl-L-cysteine:glycine ligase (ADP-forming), EC 6.3.2.3
   H(+) + glutathione + ADP + phosphate ⇌ glycine + ATP + L-gamma-glutamyl-L-cysteinate(1-)  (intracellular)
   Genes: MetaCyc_GHI1_3016_MONOMER

Genes: EF1049, EF3142, MetaCyc_GHI1_3067_MONOMER, MetaCyc_GHI1_1025_MONOMER, EF1004, MetaCyc_GHI1_980_MONOMER, EF3089, MetaCyc_GHI1_3016_MONOMER, EF3270, MetaCyc_GHI1_3185_MONOMER, MetaCyc_GHI1_3190_MONOMER